Tetrahydrobiopterin metabolism in Klebsiella pneumoniae subsp. pneumoniae MGH 78578
Subsystem of Klebsiella (TobyL98/RP2_gutFBA), a genome-scale metabolic model of Klebsiella pneumoniae subsp. pneumoniae MGH 78578. It holds 3 reactions and 2 genes.

1. 6,7-dihydropteridine reductase, EC 1.5.1.34
   proton + Nicotinamide adenine dinucleotide - reduced + 6,7-dihydrobiopterin → Nicotinamide adenine dinucleotide + 5,6,7,8-tetrahydrobiopterin  (cytosol)
   Genes: 272620.3.peg.570

2. GTP cyclohydrolase I, EC 3.5.4.16
   Water + GTP → proton + 7,8-dihydroneopterin 3'-triphosphate(4-) + Formate  (cytosol)
   Genes: 272620.3.peg.2596

3. NADPH:6,7-dihydropteridine oxidoreductase Folate biosynthesis EC:1.5.1.34
   proton + Nicotinamide adenine dinucleotide phosphate - reduced + 6,7-dihydrobiopterin → Nicotinamide adenine dinucleotide phosphate + 5,6,7,8-tetrahydrobiopterin  (cytosol)
   Genes: 272620.3.peg.570

Genes: 272620.3.peg.570, 272620.3.peg.2596